One subsystem of Lactobacillus sp. UMNPBX18 (Tjmoutinho/Lactobacillus), a genome-scale metabolic model of Lactobacillus sp. UMNPBX18: 3 reactions and 1 gene.
The model file names no subsystems; reactions are grouped by the subsystem or pathway that their identifiers have in BiGG, VMH, KEGG or MetaCyc, so a group may be only a fragment of its pathway.

reaction | equation | compartment | EC | gene rule | PMID
GTP 7,8-8,9-dihydrolase | H2O + GTP => Formate + H+ + 7,8-Dihydroneopterin 3'-triphosphate | cytosol | 3.5.4.16 | 2042029_._3_._peg_._2207 | -
1,4-dihydroxy-2-naphthoate octaprenyltransferase | 1-4-Dihydroxy-2-naphthoate + Farnesylfarnesylgeraniol => CO2 + PPi + 2-Demethylmenaquinol 8 | cytosol | 2.5.1.74 | - | -
S-adenosylmethione:2-demthylmenaquinole methyltransferase (menaquinone 8) | S-Adenosyl-L-methionine + 2-Demethylmenaquinol 8 => S-Adenosyl-homocysteine + H+ + Menaquinol 8 | cytosol | 2.1.1.163 | - | -

Subsystem: superpathway of chorismate metabolism